# Carbapenem biosynthesis - Alteromonas sp. BL110
KEGG pathway alta00332
Organism: Alteromonas sp. BL110 (Prokaryotes > Bacteria > other Gammaproteobacteria > Alteromonas)
Projected from a reference pathway through KEGG orthologs, so not all of it need apply to this organism.
Only part of this genome's gene assignments is listed here.
Class: Metabolism > Biosynthesis of other secondary metabolites

[Reactions]
- L-Glutamate => L-Glutamyl 5-phosphate. ATP + L-Glutamate <=> ADP + L-Glutamyl 5-phosphate (R00239, EC 2.7.2.11). Catalysed by glutamate 5-kinase: proB (D1814_07840), proB (D1814_18180).
